Fermentations: Mixed acid in Burkholderia cepacia
Subsystem of Burkholderia cepacia R1808 SEED model (ModelSEED/ProjectNotebooks), a genome-scale metabolic model of Burkholderia cepacia. It holds 3 reactions and 6 genes.

1. ATP:acetate phosphotransferase (rxn00225), EC 2.7.2.1
   ATP + Acetate + H+ <-> ADP + Acetylphosphate  (cytosol)
   Genes: peg.5296 or peg.5511 or peg.6412

2. Ethanol:NAD+ oxidoreductase (rxn00543), EC 1.1.1.1
   NAD + Ethanol <-> NADH + H+ + Acetaldehyde  (cytosol)
   Genes: peg.2898 or peg.3403

3. Orthophosphate:oxaloacetate carboxyl-lyase (phosphorylating) (rxn00251), EC 4.1.1.31
   Phosphate + Oxaloacetate + 2 H+ <-> H2O + CO2 + Phosphoenolpyruvate  (cytosol)
   Genes: peg.3992